One subsystem of 1496.3072.PATRIC.KEGGprot.bhi (csbl/cdifficile_diet_interactions), a genome-scale metabolic model of an organism or community that the file does not name: 9 reactions and 18 genes.
The model file names no subsystems; reactions are grouped by the subsystem or pathway that their identifiers have in BiGG, VMH, KEGG or MetaCyc, so a group may be only a fragment of its pathway.
Gene identifiers with a prefix, such as bbar:RHAL1_03023, appear to be sequence matches in KEGG and can belong to other species.

1. Oxalate Decarboxylase, EC 4.1.1.2
   Oxalate + H+ => CO2 + Formate  (cytosol)
   Genes: bbar:RHAL1_03023

2. Nad+ Oxidoreductase, EC 1.17.1.9, 1.2.1.2
   Formate + NAD => NADH + CO2  (cytosol)
   Genes: colw:A3Q33_18170 or chv:CHELV3228_0140 or tos:Theos_1375 or soh:D1869_01445 or laqu:R2C4_16760

3. Phosphoglycolate Phosphatase, Glyoxysomal, EC 3.1.3.18
   2-Phosphoglycolate + H2O => Phosphate + Glycolate  (cytosol)
   Genes: cdc:CD196_2412 or cdc:CD196_3397

4. (S)-2-Hydroxy-Acid Oxidase, EC 1.1.3.15
   O2 + Glycolate => H2O2 + Glyoxalate  (cytosol)
   Genes: cdf:CD630_11730 or bts:Btus_1991

5. 2-Keto-4-Hydroxyglutaric Aldolase, EC 4.1.3.16, 4.1.3.42
   4-Hydroxy-2-oxoglutarate <=> Pyruvate + Glyoxalate  (cytosol)
   Genes: cdc:CD196_3441

6. Aminomethyltransferase, EC 1.4.4.2, 1.8.1.4, 2.1.2.10
   NAD + Glycine + Tetrahydrofolate <=> NADH + CO2 + NH3 + 5-10-Methylenetetrahydrofolate  (cytosol)
   Genes: cdc:CD196_1581 or cdc:CD196_0040 or cdf:CD630_07290 or cdc:CD196_1580 or cdc:CD196_0669

7. CAT, EC 1.11.1.21, 1.11.1.6
   2 H2O2 => 2 H2O + O2  (cytosol)
   Genes: rsa:RSal33209_0845

8. (R)-Glycerate:NADP+ oxidoreductase, EC 1.1.1.60
   NADP + Glycerate <=> NADPH + H+ + Tartronate semialdehyde  (cytosol)
   Genes: cdc:CD196_2655

9. 2-Hydroxy-3-Oxopropionate Reductase, EC 1.1.1.60
   NAD + Glycerate <=> NADH + H+ + Tartronate semialdehyde  (cytosol)
   Genes: cdc:CD196_2655

Genes: colw:A3Q33_18170, chv:CHELV3228_0140, tos:Theos_1375, soh:D1869_01445, laqu:R2C4_16760, cdf:CD630_11730, bts:Btus_1991, bbar:RHAL1_03023, cdc:CD196_2412, cdc:CD196_3397, cdc:CD196_1581, cdc:CD196_0040, cdf:CD630_07290, cdc:CD196_1580, cdc:CD196_0669, cdc:CD196_3441, rsa:RSal33209_0845, cdc:CD196_2655

Subsystem: Glyoxylate and dicarboxylate metabolism